Organism: Bos taurus
Category: Metabolic

Description
A triglyceride (TG, triacylglycerol, TAG, or triacylglyceride) is an ester derived from glycerol and three fatty acids. Triglycerides are the main constituents of body fat in humans and other animals, as well as vegetable fat. They are also present in the blood to enable the bidirectional transference of adipose fat and blood glucose from the liver, and are a major component of human skin oils (Wikipedia). De novo biosynthesis of triglycerides is also known as the phosphatidic acid pathway, and it is mainly associated with the liver and adipose tissue. All membrane-localized enzymes are coloured dark green in the image. First, dihydroxyacetone phosphate (or glycerone phosphate) from glycolysis is used by the cytosolic enzyme glycerol-3-phosphate dehydrogenase [NAD(+)] to synthesize sn-glycerol 3-phosphate. Second, the mitochondrial outer membrane enzyme glycerol-3-phosphate acyltransferase esterifies an acyl-group to the sn-1 position of sn-glycerol 3-phosphate to form 1-acyl-sn-glycerol 3-phosphate (lysophosphatidic acid or LPA). The next three steps are localized to the endoplasmic reticulum membrane. The enzyme 1-acyl-sn-glycerol-3-phosphate acyltransferase converts LPA into phosphatidic acid (1,2-diacyl-sn-glycerol 3-phosphate) by esterifying an acyl-group to the sn-2 position of the glycerol backbone. Next, magnesium-dependent phosphatidate phosphatase catalyzes the conversion of phosphatidic acid into diacylglycerol. Last, the enzyme diacylglycerol O-acyltransferase synthesizes triacylglycerol from diacylglycerol and a fatty acyl-CoA.

Steps
1. NADH + Dihydroxyacetone phosphate + Hydrogen Ion => NAD + Glycerol 3-phosphate; enzyme: Glycerol-3-phosphate dehydrogenase [NAD(+)], cytoplasmic (GPD1)
2. Isotetracosanoyl-CoA + Glycerol 3-phosphate => Coenzyme A + LPA(i-24:0/0:0); enzyme: Dihydroxyacetone phosphate acyltransferase (GNPAT)
3. Transport: LPA(i-24:0/0:0) [Mitochondrial Outer Membrane] => LPA(i-24:0/0:0) [Endoplasmic Reticulum Membrane]
4. Anteisotridecanoyl-CoA + LPA(i-24:0/0:0) => Coenzyme A + PA(i-24:0/a-13:0); enzyme: 1-acyl-sn-glycerol-3-phosphate acyltransferase alpha (AGPAT1)
5. Water + PA(i-24:0/a-13:0) => DG(i-24:0/a-13:0/0:0) + Phosphate; enzyme: Lipin 1 (LPIN1)
6. DG(i-24:0/a-13:0/0:0) + Isooctadecanoyl-CoA => Coenzyme A + TG(i-24:0/a-13:0/i-18:0); enzyme: Diacylglycerol O-acyltransferase 1 (DGAT1)

Linked pathways
Glycolysis via Dihydroxyacetone phosphate

Proteins
Glycerol-3-phosphate dehydrogenase [NAD(+)], cytoplasmic (GPD1, Q5EA88); Dihydroxyacetone phosphate acyltransferase (GNPAT, A4IF87); Lipin 1 (LPIN1, E1BPE8); Diacylglycerol O-acyltransferase 1 (DGAT1, Q8MK44); 1-acyl-sn-glycerol-3-phosphate acyltransferase alpha (AGPAT1, Q95JH2)

Metabolites
Anteisotridecanoyl-CoA; Coenzyme A; DG(i-24:0/a-13:0/0:0); Dihydroxyacetone phosphate; Glycerol 3-phosphate; Hydrogen Ion; Isooctadecanoyl-CoA; Isotetracosanoyl-CoA; LPA(i-24:0/0:0); NAD; NADH; PA(i-24:0/a-13:0); Phosphate; TG(i-24:0/a-13:0/i-18:0); Water

Pathway: De Novo Triacylglycerol Biosynthesis TG(i-24:0/a-13:0/i-18:0) (SMP0111783, PW112826)